1018_or_mb1_mdr_rdr_dp_mb2_lib_bz_fix (JorgeAEP/JorgeEspejel_MasterThesis): Pyrimidine metabolism
Organism: an organism or community that the file does not name
3 reactions and 3 genes.
The model file names no subsystems; reactions are grouped by the subsystem or pathway that their identifiers have in BiGG, VMH, KEGG or MetaCyc, so a group may be only a fragment of its pathway.

1. DCMP deaminase, EC 3.5.4.12
   DCMP + H2O + H+ → DUMP + Ammonium  (cytosol)
   Genes: ALHEKM_06526

2. DCTP deaminase, EC 3.5.4.13
   CTP + H2O + H+ → Ammonium + UTP  (cytosol)
   Genes: ALHEKM_02280

3. Dihydropyrimidinase, EC 3.5.2.2
   5,6-dihydrouracil + H2O → N-Carbamoyl-beta-alanine + H+  (cytosol)
   Genes: ALHEKM_04281

Genes: ALHEKM_06526, ALHEKM_02280, ALHEKM_04281